Cardiolipin Biosynthesis CL(i-12:0/i-19:0/i-19:0/a-17:0)[rac] (SMP0471113)

Organism: Homo sapiens
Category: Metabolite Pathway / Metabolic

Description
Cardiolipin (CL) is an important component of the inner mitochondrial membrane where it constitutes about 20% of the total lipid composition. It is essential for the optimal function of numerous enzymes that are involved in mitochondrial energy metabolism (Wikipedia). Cardiolipin biosynthesis occurs mainly in the mitochondria, but there also exists an alternative synthesis route for CDP-diacylglycerol that takes place in the endoplasmic reticulum. This second route may supplement this pathway. All membrane-localized enzymes are coloured dark green in the image. First, dihydroxyacetone phosphate (or glycerone phosphate) from glycolysis is used by the cytosolic enzyme glycerol-3-phosphate dehydrogenase [NAD(+)] to synthesize sn-glycerol 3-phosphate. Second, the mitochondrial outer membrane enzyme glycerol-3-phosphate acyltransferase esterifies an acyl-group to the sn-1 position of sn-glycerol 3-phosphate to form 1-acyl-sn-glycerol 3-phosphate (lysophosphatidic acid or LPA). Third, the enzyme 1-acyl-sn-glycerol-3-phosphate acyltransferase converts LPA into phosphatidic acid (PA or 1,2-diacyl-sn-glycerol 3-phosphate) by esterifying an acyl-group to the sn-2 position of the glycerol backbone. PA is then transferred to the inner mitochondrial membrane to continue cardiolipin synthesis. Fourth, magnesium-dependent phosphatidate cytidylyltransferase catalyzes the conversion of PA into CDP-diacylglycerol. Fifth, CDP-diacylglycerol--glycerol-3-phosphate 3-phosphatidyltransferase synthesizes phosphatidylglycerophosphate (PGP). Sixth, phosphatidylglycerophosphatase and protein-tyrosine phosphatase dephosphorylates PGP to form phosphatidylglycerol (PG). Last, cardiolipin synthase catalyzes the synthesis of cardiolipin by transferring a phosphatidyl group from a second CDP-diacylglycerol to PG. It requires a divalent metal cation cofactor.

References
PMID 16678169, PMID 21173190, PMID 22409430, PMID 24549054, PMID 7772607, PMID 14702039, PMID 17974005